Folate Metabolism in Leuconostoc citreum
Subsystem of Leuconostoc citreum 1300 LCIT 132 3537 30873 (ModelSEED/AGORA2_models), a genome-scale metabolic model of Leuconostoc citreum. It holds 10 reactions and 9 genes.
The model file names no subsystems; reactions are grouped by the subsystem or pathway that their identifiers have in BiGG, VMH, KEGG or MetaCyc, so a group may be only a fragment of its pathway.

1. dihydrofolate reductase (DHFOR2), EC 1.5.1.3
   7,8-Dihydrofolate + NADP+ ⇌ Folate + NADPH  (cytoplasm)
   Genes: ADC70_RS07260
   MetaNetX MNXR2269

2. TetrahydrofolateL-glutamate gamma-ligase (ADP-forming) (FPGS_tm), EC 6.3.2.17
   ATP + L-glutamate + 5,6,7,8-Tetrahydrofolate → ADP + H+ + phosphate + Tetrahydrofolyl-[Glu](2)  (cytoplasm)
   Genes: (ADC70_RS07760 or ADC70_RS05905 or ADC70_RS01710) and (ADC70_RS01710 or ADC70_RS05905 or ADC70_RS07760)
   MetaNetX MNXR82872

3. 5-Formethyltetrahydrofolate Cyclo-Ligase (FTHFCL), EC 6.3.3.2
   5-formyltetrahydrofolate(2-) + ATP → ADP + 5,10-Methenyltetrahydrofolate + phosphate  (cytoplasm)
   Genes: ADC70_RS07045
   Rhea 10491; KEGG R02301; MetaNetX MNXR99668

4. Methenyltetrahydrofolate Cyclohydrolase (MTHFC), EC 3.5.4.9
   H2O + 5,10-Methenyltetrahydrofolate ⇌ 10-Formyltetrahydrofolate + H+  (cytoplasm)
   Genes: ADC70_RS05355 or (ADC70_RS03745 and ADC70_RS03745)
   Rhea 23703; KEGG R01655; MetaNetX MNXR101748

5. Folylpolyglutamate Synthetase (10Fthf) (FPGS7), EC 6.3.2.17
   10-Formyltetrahydrofolate + ATP + 4 L-glutamate → 10-formyltetrahydrofolate-[Glu](5) + ADP + 3 H2O + H+ + phosphate  (cytoplasm)
   Genes: (ADC70_RS05905 or ADC70_RS07760 or ADC70_RS01710) and (ADC70_RS05905 or ADC70_RS07760 or ADC70_RS01710)
   MetaNetX MNXR81305

6. Methylenetetrahydrofolate Dehydrogenase (NADP) (MTHFD), EC 1.5.1.5
   5,10-Methylenetetrahydrofolate + NADP+ ⇌ 5,10-Methenyltetrahydrofolate + NADPH  (cytoplasm)
   Genes: ADC70_RS03745 and ADC70_RS03745
   Rhea 22815; KEGG R01220; MetaNetX MNXR101749

7. Formate-Tetrahydrofolate Ligase (FTHFL), EC 6.3.2.17
   ATP + Formate + 5,6,7,8-Tetrahydrofolate → 10-Formyltetrahydrofolate + ADP + phosphate  (cytoplasm)
   Genes: ADC70_RS05355
   MetaNetX MNXR2319

8. 2-amino-4-hydroxy-6-hydroxymethyldihydropteridine diphosphokinase (HPPK), EC 2.7.6.3
   2-Amino-4-hydroxy-6-hydroxymethyl-7,8-dihydropteridine + ATP → 2-Amino-4-hydroxy-6-hydroxymethyl-7,8-dihydropteridine diphosphate + AMP + H+  (cytoplasm)
   Genes: ADC70_RS01720
   MetaNetX MNXR55638

9. dihydropteroate synthase (FOLD3), EC 2.5.1.15
   2-Amino-4-hydroxy-6-hydroxymethyl-7,8-dihydropteridine diphosphate + 4-Aminobenzoate → Dihydropteroate + Diphosphate  (cytoplasm)
   Genes: ADC70_RS01700
   MetaNetX MNXR69004

10. methylenetetrahydrofolate reductase NADPH2 (METFR), EC 1.5.1.20
   5-Methyltetrahydrofolate + NADP+ ⇌ 2 H+ + 5,10-Methylenetetrahydrofolate + NADPH  (cytoplasm)
   MetaNetX MNXR3645